Transport, periplasmatic in Klebsiella pneumoniae subsp pneumoniae HS11286 (part 2 of 3)
Subsystem of AGORA2 Klebsiella pneumoniae subsp pneumoniae HS11286, a genome-scale metabolic model of Klebsiella pneumoniae subsp pneumoniae HS11286, version 2.01. It holds 470 reactions.
Reactions are grouped by the subsystem they have in other AGORA2 strains.

reaction | equation | compartment | EC | gene rule | PMID
5-fluorocytosine transport via Faciliated Diffusion, periplasmatic | 5-Fluorocytosine [periplasm] <-> 5-Fluorocytosine [cytoplasm] | several | - | - | -
Fe2+ diffusion extracellular to periplasm | Fe2+ [extracellular] <-> Fe2+ [periplasm] | several | - | - | -
iron (II) transport via ABC system, periplasmatic | ATP [cytoplasm] + Fe2+ [periplasm] + Water [cytoplasm] -> ADP [cytoplasm] + Fe2+ [cytoplasm] + proton [cytoplasm] + hydrogenphosphate [cytoplasm] | several | - | - | -
Fe3+ diffusion extracellular to periplasm | Fe3+ [extracellular] <-> Fe3+ [periplasm] | several | - | - | -
iron (III) transport via ABC system, periplasmatic | ATP [cytoplasm] + Fe3+ [periplasm] + Water [cytoplasm] -> ADP [cytoplasm] + Fe3+ [cytoplasm] + proton [cytoplasm] + hydrogenphosphate [cytoplasm] | several | 3.6.3.30 | - | -
iron III transport, periplasmatic | Fe3+ [periplasm] -> Fe3+ [cytoplasm] | several | - | - | -
Ferrichrome diffusion extracellular to periplasm | Ferrichrome [extracellular] <-> Ferrichrome [periplasm] | several | - | - | -
Ferrichrome transport via ABC module, periplasmatic | ATP [cytoplasm] + Ferrichrome [periplasm] + Water [cytoplasm] -> ADP [cytoplasm] + Ferrichrome [cytoplasm] + proton [cytoplasm] + hydrogenphosphate [cytoplasm] | several | 3.6.3.34 | - | -
Formate diffusion extracellular to periplasm | Formate [extracellular] <-> Formate [periplasm] | several | - | - | -
formate transport in via proton symport, periplasmatic | Formate [periplasm] + proton [periplasm] <-> Formate [cytoplasm] + proton [cytoplasm] | several | - | - | -
D-Fructose diffusion extracellular to periplasm | D-Fructose [extracellular] <-> D-Fructose [periplasm] | several | - | - | -
D-fructose transport via PEP:Pyr PTS, periplasmatic | D-Fructose [periplasm] + Phosphoenolpyruvate [cytoplasm] -> D-Fructose 1-phosphate [cytoplasm] + Pyruvate [cytoplasm] | several | - | - | -
Transport of D-Fructose via Uniport, periplasmatic | D-Fructose [periplasm] <-> D-Fructose [cytoplasm] | several | - | - | -
L-Fucose 1-phosphate diffusion extracellular to periplasm | L-Fucose 1-phosphate [extracellular] <-> L-Fucose 1-phosphate [periplasm] | several | - | - | -
Fucose 1-phosphate transport via phosphate antiport, periplasmatic | L-Fucose 1-phosphate [periplasm] + 2 hydrogenphosphate [cytoplasm] <-> L-Fucose 1-phosphate [cytoplasm] + 2 hydrogenphosphate [periplasm] | several | - | - | -
L-fucose diffusion extracellular to periplasm | L-fucose [extracellular] <-> L-fucose [periplasm] | several | - | - | -
L-fucose transport via proton symport (2 per proton), periplasmatic | 2 L-fucose [periplasm] + proton [periplasm] <-> 2 L-fucose [cytoplasm] + proton [cytoplasm] | several | - | - | -
Fumarate diffusion extracellular to periplasm | Fumarate [extracellular] <-> Fumarate [periplasm] | several | - | - | -
Fumarate transport via proton symport (2 H), periplasmatic | Fumarate [periplasm] + 2 proton [periplasm] -> Fumarate [cytoplasm] + 2 proton [cytoplasm] | several | - | - | -
Fumarate transport via diffusion, periplasmatic | Fumarate [cytoplasm] <-> Fumarate [periplasm] | several | - | - | -
D-Glucose 6-phosphate diffusion extracellular to periplasm | D-Glucose 6-phosphate [extracellular] <-> D-Glucose 6-phosphate [periplasm] | several | - | - | -
Glucose-6-phosphate transport via phosphate antiport, periplasmatic | D-Glucose 6-phosphate [periplasm] + 2 hydrogenphosphate [cytoplasm] -> D-Glucose 6-phosphate [cytoplasm] + 2 hydrogenphosphate [periplasm] | several | - | - | -
D-Galactonate diffusion extracellular to periplasm | D-Galactonate [extracellular] <-> D-Galactonate [periplasm] | several | - | - | -
D-galactonate transport via proton symport, reversible, periplasmatic | D-Galactonate [periplasm] + proton [periplasm] <-> D-Galactonate [cytoplasm] + proton [cytoplasm] | several | - | - | -
D-Galactarate diffusion extracellular to periplasm | D-Galactarate [extracellular] <-> D-Galactarate [periplasm] | several | - | - | -
galactarate transport in via proton symport, periplasmatic | D-Galactarate [periplasm] + proton [periplasm] <-> D-Galactarate [cytoplasm] + proton [cytoplasm] | several | - | - | -
galactitol diffusion extracellular to periplasm | galactitol [extracellular] <-> galactitol [periplasm] | several | - | - | -
Galactitol transport via PEP:Pyr PTS, periplasmatic | galactitol [periplasm] + Phosphoenolpyruvate [cytoplasm] -> Galactitol 1-phosphate [cytoplasm] + Pyruvate [cytoplasm] | several | - | - | -
galacturonate transport in via proton symport, periplasmatic | D-Galacturonate [cytoplasm] + proton [cytoplasm] <-> D-Galacturonate [periplasm] + proton [periplasm] | several | - | - | -
D-Galacturonate diffusion extracellular to periplasm | D-Galacturonate [extracellular] <-> D-Galacturonate [periplasm] | several | - | - | -
D-Galactose diffusion extracellular to periplasm | D-Galactose [extracellular] <-> D-Galactose [periplasm] | several | - | - | -
D-galactose transport via ABC system, periplasmatic | ATP [cytoplasm] + D-Galactose [periplasm] + Water [cytoplasm] -> ADP [cytoplasm] + D-Galactose [cytoplasm] + proton [cytoplasm] + hydrogenphosphate [cytoplasm] | several | 3.6.3.17 | - | -
Galactose Transport (Uniport), periplasmatic | D-Galactose [periplasm] <-> D-Galactose [cytoplasm] | several | - | - | -
D-Galactose Transport via Proton Symport, periplasmatic | D-Galactose [periplasm] + 2 proton [periplasm] -> D-Galactose [cytoplasm] + 2 proton [cytoplasm] | several | - | - | -
D-Glucosamine diffusion extracellular to periplasm | D-Glucosamine [extracellular] <-> D-Glucosamine [periplasm] | several | - | - | -
D-glucosamine transport via PEP:Pyr PTS, periplasmatic | D-Glucosamine [periplasm] + Phosphoenolpyruvate [cytoplasm] -> D-Glucosamine 6-phosphate [cytoplasm] + Pyruvate [cytoplasm] | several | - | - | -
Glycocholate diffusion extracellular to periplasm | glycocholate [extracellular] <-> glycocholate [periplasm] | several | - | - | -
D-gluconate diffusion extracellular to periplasm | D-gluconate [extracellular] <-> D-gluconate [periplasm] | several | - | - | -
D-gluconate transport via proton symport, reversible, periplasmatic | D-gluconate [periplasm] + proton [periplasm] <-> D-gluconate [cytoplasm] + proton [cytoplasm] | several | - | - | -
D-glucarate(2-) diffusion extracellular to periplasm | D-glucarate(2-) [extracellular] <-> D-glucarate(2-) [periplasm] | several | - | - | -
glucarate transport in via proton symport, periplasmatic | D-glucarate(2-) [periplasm] + proton [periplasm] <-> D-glucarate(2-) [cytoplasm] + proton [cytoplasm] | several | - | - | -
D-glucuronate diffusion extracellular to periplasm | D-glucuronate [extracellular] <-> D-glucuronate [periplasm] | several | - | - | -
glucuronate transport in via proton symport, periplasmatic | D-glucuronate [periplasm] + proton [periplasm] <-> D-glucuronate [cytoplasm] + proton [cytoplasm] | several | - | - | -
D-glucose diffusion extracellular to periplasm | D-glucose [extracellular] <-> D-glucose [periplasm] | several | - | - | -
D-glucose transport via ABC system, periplasmatic | ATP [cytoplasm] + D-glucose [periplasm] + Water [cytoplasm] -> ADP [cytoplasm] + D-glucose [cytoplasm] + proton [cytoplasm] + hydrogenphosphate [cytoplasm] | several | 3.6.3.17 | - | -
D-glucose transport via PEP:Pyr PTS, periplasmatic | D-glucose [periplasm] + Phosphoenolpyruvate [cytoplasm] -> D-Glucose 6-phosphate [cytoplasm] + Pyruvate [cytoplasm] | several | - | - | -
D-glucose transport in via proton symport, periplasmatic | D-glucose [periplasm] + proton [periplasm] -> D-glucose [cytoplasm] + proton [cytoplasm] | several | - | - | -
L-glutamine diffusion extracellular to periplasm | L-glutamine [extracellular] <-> L-glutamine [periplasm] | several | - | - | -
L-glutamine transport via ABC system, periplasmatic | ATP [cytoplasm] + L-glutamine [periplasm] + Water [cytoplasm] -> ADP [cytoplasm] + L-glutamine [cytoplasm] + proton [cytoplasm] + hydrogenphosphate [cytoplasm] | several | 3.6.3.21 | - | -
L-glutamate diffusion extracellular to periplasm | L-glutamate [extracellular] <-> L-glutamate [periplasm] | several | - | - | -
L-glutamate transport via ABC system, periplasmatic | ATP [cytoplasm] + L-glutamate [periplasm] + Water [cytoplasm] -> ADP [cytoplasm] + L-glutamate [cytoplasm] + proton [cytoplasm] + hydrogenphosphate [cytoplasm] | several | 3.6.3.21 | - | -
L-glutamate transport via proton symport, reversible, periplasmatic | L-glutamate [periplasm] + proton [periplasm] <-> L-glutamate [cytoplasm] + proton [cytoplasm] | several | - | - | -
Major Facilitator (Mfs) Tcdb:2.A.18.6.3, periplasmatic | L-glutamate [periplasm] + Sodium [periplasm] -> L-glutamate [cytoplasm] + Sodium [cytoplasm] | several | - | - | -
Glycyl-L-asparagine diffusion extracellular to periplasm | Glycyl-L-asparagine [extracellular] <-> Glycyl-L-asparagine [periplasm] | several | - | - | -
Glycyl-L-asparagine transport via ABC system, periplasmatic | ATP [cytoplasm] + Glycyl-L-asparagine [periplasm] + Water [cytoplasm] -> ADP [cytoplasm] + Glycyl-L-asparagine [cytoplasm] + proton [cytoplasm] + hydrogenphosphate [cytoplasm] | several | - | - | -
Glycyl-L-aspartate diffusion extracellular to periplasm | Glycyl-L-aspartate [extracellular] <-> Glycyl-L-aspartate [periplasm] | several | - | - | -
Glycyl-L-aspartate transport via ABC system, periplasmatic | ATP [cytoplasm] + Glycyl-L-aspartate [periplasm] + Water [cytoplasm] -> ADP [cytoplasm] + Glycyl-L-aspartate [cytoplasm] + proton [cytoplasm] + hydrogenphosphate [cytoplasm] | several | - | - | -
glycine betaine diffusion extracellular to periplasm | glycine betaine [extracellular] <-> glycine betaine [periplasm] | several | - | - | -
Glycine betaine transport via ABC system, periplasmatic | ATP [cytoplasm] + glycine betaine [periplasm] + Water [cytoplasm] -> ADP [cytoplasm] + glycine betaine [cytoplasm] + proton [cytoplasm] + hydrogenphosphate [cytoplasm] | several | - | - | -
Glycine betaine transport via proton symport, reversible, periplasmatic | glycine betaine [periplasm] + proton [periplasm] <-> glycine betaine [cytoplasm] + proton [cytoplasm] | several | - | - | -
Glycerol 3-phosphate diffusion extracellular to periplasm | Glycerol 3-phosphate [extracellular] <-> Glycerol 3-phosphate [periplasm] | several | - | - | -
sn-Glycerol 3-phosphate transport via ABC system, periplasmatic | ATP [cytoplasm] + Glycerol 3-phosphate [periplasm] + Water [cytoplasm] -> ADP [cytoplasm] + Glycerol 3-phosphate [cytoplasm] + proton [cytoplasm] + hydrogenphosphate [cytoplasm] | several | 3.6.3.20 | - | -
glycerol-3-phosphate transport in via proton symport irreversible, periplasmatic | Glycerol 3-phosphate [periplasm] + proton [periplasm] -> Glycerol 3-phosphate [cytoplasm] + proton [cytoplasm] | several | - | - | -
Gly-Cys diffusion extracellular to periplasm | Gly-Cys [extracellular] <-> Gly-Cys [periplasm] | several | - | - | -
Gly-Cys ABC transporter, periplasmatic | ATP [cytoplasm] + Gly-Cys [periplasm] + Water [cytoplasm] -> ADP [cytoplasm] + Gly-Cys [cytoplasm] + proton [cytoplasm] + hydrogenphosphate [cytoplasm] | several | - | - | -
Glycerol diffusion extracellular to periplasm | Glycerol [extracellular] <-> Glycerol [periplasm] | several | - | - | -
Glycerol Transport via Channel, periplasmatic | Glycerol [cytoplasm] <-> Glycerol [periplasm] | several | - | - | -
Glycyl-L-glutamine diffusion extracellular to periplasm | Glycyl-L-glutamine [extracellular] <-> Glycyl-L-glutamine [periplasm] | several | - | - | -
Glycyl-L-glutamine transport via ABC system, periplasmatic | ATP [cytoplasm] + Glycyl-L-glutamine [periplasm] + Water [cytoplasm] -> ADP [cytoplasm] + Glycyl-L-glutamine [cytoplasm] + proton [cytoplasm] + hydrogenphosphate [cytoplasm] | several | - | - | -
Glycyl-L-glutamate diffusion extracellular to periplasm | Glycyl-L-glutamate [extracellular] <-> Glycyl-L-glutamate [periplasm] | several | - | - | -
Glycyl-L-glutamate transport via ABC system, periplasmatic | ATP [cytoplasm] + Glycyl-L-glutamate [periplasm] + Water [cytoplasm] -> ADP [cytoplasm] + Glycyl-L-glutamate [cytoplasm] + proton [cytoplasm] + hydrogenphosphate [cytoplasm] | several | - | - | -
Glycylleucine diffusion extracellular to periplasm | Glycylleucine [extracellular] <-> Glycylleucine [periplasm] | several | - | - | -
Transport of Glycylleucine by the Apical Pept1 Amino Acid Transporters, periplasmatic | Glycylleucine [periplasm] + proton [periplasm] -> Glycylleucine [cytoplasm] + proton [cytoplasm] | several | - | - | -
Glycyl-L-methionine diffusion extracellular to periplasm | Glycyl-L-methionine [extracellular] <-> Glycyl-L-methionine [periplasm] | several | - | - | -
Glycyl-L-methionine transport via ABC system, periplasmatic | ATP [cytoplasm] + Glycyl-L-methionine [periplasm] + Water [cytoplasm] -> ADP [cytoplasm] + Glycyl-L-methionine [cytoplasm] + proton [cytoplasm] + hydrogenphosphate [cytoplasm] | several | - | - | -
Glycylphenylalanine diffusion extracellular to periplasm | Glycylphenylalanine [extracellular] <-> Glycylphenylalanine [periplasm] | several | - | - | -
Glycyl-L-phenylalanine transport via ABC system, periplasmatic | ATP [cytoplasm] + Glycylphenylalanine [periplasm] + Water [cytoplasm] -> ADP [cytoplasm] + Glycylphenylalanine [cytoplasm] + proton [cytoplasm] + hydrogenphosphate [cytoplasm] | several | - | - | -
Glycylproline diffusion extracellular to periplasm | Glycylproline [extracellular] <-> Glycylproline [periplasm] | several | - | - | -
Glycyl-L-proline transport via ABC system, periplasmatic | ATP [cytoplasm] + Glycylproline [periplasm] + Water [cytoplasm] -> ADP [cytoplasm] + Glycylproline [cytoplasm] + proton [cytoplasm] + hydrogenphosphate [cytoplasm] | several | - | - | -
Glycyl-L-tyrosine diffusion extracellular to periplasm | Glycyl-L-tyrosine [extracellular] <-> Glycyl-L-tyrosine [periplasm] | several | - | - | -
Glycyl-L-tyrosine transport via ABC system, periplasmatic | ATP [cytoplasm] + Glycyl-L-tyrosine [periplasm] + Water [cytoplasm] -> ADP [cytoplasm] + Glycyl-L-tyrosine [cytoplasm] + proton [cytoplasm] + hydrogenphosphate [cytoplasm] | several | - | - | -
Glycine diffusion extracellular to periplasm | Glycine [extracellular] <-> Glycine [periplasm] | several | - | - | -
Glycine Reversible Transport via Proton Symport, periplasmatic | Glycine [periplasm] + proton [periplasm] <-> Glycine [cytoplasm] + proton [cytoplasm] | several | - | - | -
Guanosine diffusion extracellular to periplasm | Guanosine [extracellular] <-> Guanosine [periplasm] | several | - | - | -
Guanosine Transport in via Proton Symport Reversible, periplasmatic | Guanosine [periplasm] + proton [periplasm] <-> Guanosine [cytoplasm] + proton [cytoplasm] | several | - | - | -
Water diffusion extracellular to periplasm | Water [extracellular] <-> Water [periplasm] | several | - | - | -
H2O Transport via Diffusion, periplasmatic | Water [periplasm] <-> Water [cytoplasm] | several | - | - | -
Hydrogen sulfide diffusion extracellular to periplasm | Hydrogen sulfide [extracellular] <-> Hydrogen sulfide [periplasm] | several | - | - | -
h2s transport (diffusion), periplasmatic | Hydrogen sulfide [periplasm] <-> Hydrogen sulfide [cytoplasm] | several | - | - | -
hydrogen transport, periplasmatic | Hydrogen [cytoplasm] <-> Hydrogen [periplasm] | several | - | - | -
Hydrogen diffusion extracellular to periplasm | Hydrogen [extracellular] <-> Hydrogen [periplasm] | several | - | - | -
Hexadecanoate (n-C16:0) diffusion extracellular to periplasm | Hexadecanoate (n-C16:0) [extracellular] <-> Hexadecanoate (n-C16:0) [periplasm] | several | - | - | -
Hexadecanoate transport via proton symport, periplasmatic | proton [periplasm] + Hexadecanoate (n-C16:0) [periplasm] -> proton [cytoplasm] + Hexadecanoate (n-C16:0) [cytoplasm] | several | - | - | -
hexanesulfonate diffusion extracellular to periplasm | hexanesulfonate [extracellular] <-> hexanesulfonate [periplasm] | several | - | - | -
hexanesulfonate transport via ABC system, periplasmatic | ATP [cytoplasm] + Water [cytoplasm] + hexanesulfonate [periplasm] -> ADP [cytoplasm] + proton [cytoplasm] + hexanesulfonate [cytoplasm] + hydrogenphosphate [cytoplasm] | several | - | - | -
Mercury (Hg+2) ABC transporter, periplasmatic | ATP [cytoplasm] + Water [cytoplasm] + Hg2+ [cytoplasm] -> ADP [cytoplasm] + proton [cytoplasm] + Hg2+ [periplasm] + hydrogenphosphate [cytoplasm] | several | - | - | -
Hg2+ diffusion extracellular to periplasm | Hg2+ [extracellular] <-> Hg2+ [periplasm] | several | - | - | -
L-histidine diffusion extracellular to periplasm | L-histidine [extracellular] <-> L-histidine [periplasm] | several | - | - | -
L-histidine transport via ABC system, periplasmatic | ATP [cytoplasm] + Water [cytoplasm] + L-histidine [periplasm] -> ADP [cytoplasm] + proton [cytoplasm] + L-histidine [cytoplasm] + hydrogenphosphate [cytoplasm] | several | 3.6.3.21 | - | -
L-histidine reversible transport via proton symport, periplasmatic | proton [periplasm] + L-histidine [periplasm] <-> proton [cytoplasm] + L-histidine [cytoplasm] | several | - | - | -
Hypoxanthine diffusion extracellular to periplasm | Hypoxanthine [extracellular] <-> Hypoxanthine [periplasm] | several | - | - | -
Hypoxanthine transport irreversible, periplasmatic | Hypoxanthine [periplasm] -> Hypoxanthine [cytoplasm] | several | - | - | -
proton diffusion extracellular to periplasm | proton [extracellular] <-> proton [periplasm] | several | - | - | -
L-isoleucine diffusion extracellular to periplasm | L-isoleucine [extracellular] <-> L-isoleucine [periplasm] | several | - | - | -
L-isoleucine transport via ABC system, periplasmatic | ATP [cytoplasm] + Water [cytoplasm] + L-isoleucine [periplasm] -> ADP [cytoplasm] + proton [cytoplasm] + L-isoleucine [cytoplasm] + hydrogenphosphate [cytoplasm] | several | - | - | -
L-isoleucine reversible transport via proton symport, periplasmatic | proton [periplasm] + L-isoleucine [periplasm] <-> proton [cytoplasm] + L-isoleucine [cytoplasm] | several | - | - | -
myo-inositol diffusion extracellular to periplasm | myo-inositol [extracellular] <-> myo-inositol [periplasm] | several | - | - | -
Transport of Inositol via Proton Symport, periplasmatic | proton [periplasm] + myo-inositol [periplasm] <-> proton [cytoplasm] + myo-inositol [cytoplasm] | several | - | - | -
Inosine diffusion extracellular to periplasm | Inosine [extracellular] <-> Inosine [periplasm] | several | - | - | -
Inosine Transport in via Proton Symport, Reversible, periplasmatic | proton [periplasm] + Inosine [periplasm] <-> proton [cytoplasm] + Inosine [cytoplasm] | several | - | - | -
Isethionic acid diffusion extracellular to periplasm | Isethionic acid [extracellular] <-> Isethionic acid [periplasm] | several | - | - | -
isethionate transport via ABC system, periplasmatic | ATP [cytoplasm] + Water [cytoplasm] + Isethionic acid [periplasm] -> ADP [cytoplasm] + proton [cytoplasm] + Isethionic acid [cytoplasm] + hydrogenphosphate [cytoplasm] | several | - | - | -
Kestopentaose (4 fru, 1 glc inulin-type fructo-oligosaccharide) diffusion extracellular to periplasm | Kestopentaose (4 fru, 1 glc inulin-type fructo-oligosaccharide) [extracellular] <-> Kestopentaose (4 fru, 1 glc inulin-type fructo-oligosaccharide) [periplasm] | several | - | - | -
Kestotetraose (3 fru, 1 glc inulin-type fructo-oligosaccharide) diffusion extracellular to periplasm | Kestotetraose (3 fru, 1 glc inulin-type fructo-oligosaccharide) [extracellular] <-> Kestotetraose (3 fru, 1 glc inulin-type fructo-oligosaccharide) [periplasm] | several | - | - | -
Kestose (2 fru, 1 glc inulin-type fructo-oligosaccharide) diffusion extracellular to periplasm | Kestose (2 fru, 1 glc inulin-type fructo-oligosaccharide) [extracellular] <-> Kestose (2 fru, 1 glc inulin-type fructo-oligosaccharide) [periplasm] | several | - | - | -
potassium diffusion extracellular to periplasm | potassium [extracellular] <-> potassium [periplasm] | several | - | - | -
potassium transport via uniport reversible (facilitated diffusion), periplasmatic | potassium [periplasm] <-> potassium [cytoplasm] | several | - | - | -
potassium proton antiporter irreversible, periplasmatic | proton [periplasm] + potassium [cytoplasm] -> proton [cytoplasm] + potassium [periplasm] | several | - | - | -
Lactulose diffusion extracellular to periplasm | Lactulose [extracellular] <-> Lactulose [periplasm] | several | - | - | -
Lactulose transport via proton symport, periplasmatic | proton [periplasm] + Lactulose [periplasm] <-> proton [cytoplasm] + Lactulose [cytoplasm] | several | - | - | -
D-lactate diffusion extracellular to periplasm | D-lactate [extracellular] <-> D-lactate [periplasm] | several | - | - | -
D-Lactate Transport via Proton Symport, periplasmatic | proton [periplasm] + D-lactate [periplasm] <-> proton [cytoplasm] + D-lactate [cytoplasm] | several | - | - | -
L-lactate diffusion extracellular to periplasm | L-lactate [extracellular] <-> L-lactate [periplasm] | several | - | - | -
L-Lactate Reversible Transport via Proton Symport, periplasmatic | proton [periplasm] + L-lactate [periplasm] <-> proton [cytoplasm] + L-lactate [cytoplasm] | several | - | - | -
Lactose diffusion extracellular to periplasm | Lactose [extracellular] <-> Lactose [periplasm] | several | - | - | -
lactose transport via ABC system (import), periplasmatic | ATP [cytoplasm] + Water [cytoplasm] + Lactose [periplasm] -> ADP [cytoplasm] + proton [cytoplasm] + Lactose [cytoplasm] + hydrogenphosphate [cytoplasm] | several | - | - | -
Lactose transport via proton symport, periplasmatic | proton [periplasm] + Lactose [periplasm] <-> proton [cytoplasm] + Lactose [cytoplasm] | several | - | - | -
L-cysteate(1-) diffusion extracellular to periplasm | L-cysteate(1-) [extracellular] <-> L-cysteate(1-) [periplasm] | several | - | - | -
L-cysteate transport via ABC system, periplasmatic | L-cysteate(1-) [periplasm] + ATP [cytoplasm] + Water [cytoplasm] -> L-cysteate(1-) [cytoplasm] + ADP [cytoplasm] + proton [cytoplasm] + hydrogenphosphate [cytoplasm] | several | - | - | -
L-leucine diffusion extracellular to periplasm | L-leucine [extracellular] <-> L-leucine [periplasm] | several | - | - | -
L-leucine transport via ABC system, periplasmatic | ATP [cytoplasm] + Water [cytoplasm] + L-leucine [periplasm] -> ADP [cytoplasm] + proton [cytoplasm] + L-leucine [cytoplasm] + hydrogenphosphate [cytoplasm] | several | - | - | -
L-leucine reversible transport via proton symport, periplasmatic | proton [periplasm] + L-leucine [periplasm] <-> proton [cytoplasm] + L-leucine [cytoplasm] | several | - | - | -
Glycodeoxycholic Acid diffusion extracellular to periplasm | Glycodeoxycholic Acid [extracellular] <-> Glycodeoxycholic Acid [periplasm] | several | - | - | -
Maltohexaose diffusion extracellular to periplasm | Maltohexaose [extracellular] <-> Maltohexaose [periplasm] | several | - | - | -
maltohexaose transport via ABC system, periplasmatic | ATP [cytoplasm] + Water [cytoplasm] + Maltohexaose [periplasm] -> ADP [cytoplasm] + proton [cytoplasm] + Maltohexaose [cytoplasm] + hydrogenphosphate [cytoplasm] | several | - | - | -
maltotriose diffusion extracellular to periplasm | maltotriose [extracellular] <-> maltotriose [periplasm] | several | - | - | -
Maltotriose transport via ABC system, periplasmatic | ATP [cytoplasm] + Water [cytoplasm] + maltotriose [periplasm] -> ADP [cytoplasm] + proton [cytoplasm] + maltotriose [cytoplasm] + hydrogenphosphate [cytoplasm] | several | 3.6.3 | - | -
Maltose diffusion extracellular to periplasm | Maltose [extracellular] <-> Maltose [periplasm] | several | - | - | -
maltose transport via ABC system, periplasmatic | ATP [cytoplasm] + Water [cytoplasm] + Maltose [periplasm] -> ADP [cytoplasm] + proton [cytoplasm] + Maltose [cytoplasm] + hydrogenphosphate [cytoplasm] | several | 3.6.3.19 | - | -
maltose transport via PEP:Pyr PTS, periplasmatic | Maltose [periplasm] + Phosphoenolpyruvate [cytoplasm] -> Maltose 6-phosphate [cytoplasm] + Pyruvate [cytoplasm] | several | - | - | -
(S)-malate(2-) diffusion extracellular to periplasm | L-malate [extracellular] <-> L-malate [periplasm] | several | - | - | -
na1[c]/malate symporter, periplasmatic | L-malate [periplasm] + Sodium [periplasm] <-> L-malate [cytoplasm] + Sodium [cytoplasm] | several | - | - | -
L-malate reversible transport via proton symport, periplasmatic | proton [periplasm] + L-malate [periplasm] <-> proton [cytoplasm] + L-malate [cytoplasm] | several | - | - | -
Malate transport via proton symport (2 H), periplasmatic | 2 proton [periplasm] + L-malate [periplasm] -> 2 proton [cytoplasm] + L-malate [cytoplasm] | several | - | - | -
D-Mannose 6-phosphate diffusion extracellular to periplasm | D-Mannose 6-phosphate [extracellular] <-> D-Mannose 6-phosphate [periplasm] | several | - | - | -
Mannose-6-phosphate transport via phosphate antiport, periplasmatic | D-Mannose 6-phosphate [periplasm] + 2 hydrogenphosphate [cytoplasm] -> D-Mannose 6-phosphate [cytoplasm] + 2 hydrogenphosphate [periplasm] | several | - | - | -
mannotriose (beta-1,4) diffusion extracellular to periplasm | mannotriose (beta-1,4) [extracellular] <-> mannotriose (beta-1,4) [periplasm] | several | - | - | -
mannotriose transport via ABC transporter, periplasmatic | ATP [cytoplasm] + Water [cytoplasm] + mannotriose (beta-1,4) [periplasm] -> ADP [cytoplasm] + proton [cytoplasm] + mannotriose (beta-1,4) [cytoplasm] + hydrogenphosphate [cytoplasm] | several | - | - | -
D-Mannose diffusion extracellular to periplasm | D-Mannose [extracellular] <-> D-Mannose [periplasm] | several | - | - | -
mannose transport via ABC transporter, periplasmatic | ATP [cytoplasm] + Water [cytoplasm] + D-Mannose [periplasm] -> ADP [cytoplasm] + proton [cytoplasm] + D-Mannose [cytoplasm] + hydrogenphosphate [cytoplasm] | several | - | - | -
D-mannose transport via PEP:Pyr PTS, periplasmatic | D-Mannose [periplasm] + Phosphoenolpyruvate [cytoplasm] -> D-Mannose 6-phosphate [cytoplasm] + Pyruvate [cytoplasm] | several | - | - | -
Melibiose diffusion extracellular to periplasm | Melibiose [extracellular] <-> Melibiose [periplasm] | several | - | - | -
melibiose transport via ABC system (import), periplasmatic | ATP [cytoplasm] + Water [cytoplasm] + Melibiose [periplasm] -> ADP [cytoplasm] + proton [cytoplasm] + Melibiose [cytoplasm] + hydrogenphosphate [cytoplasm] | several | - | - | -